1338.85 (emmamglass/PATHGENN): genome-scale metabolic model of Streptococcus intermedius
File 1338.85.sbml in the GitHub repository emmamglass/PATHGENN.

The model has 902 reactions, 982 metabolites and 635 genes. Metabolites by compartment: cytosol 933, extracellular 49.
The model file names no subsystems; reactions are grouped by the subsystem or pathway that their identifiers have in BiGG, VMH, KEGG or MetaCyc, so a group may be only a fragment of its pathway.

Subsystems (reactions, genes):
- Reactions with no subsystem: 97, 78
- Purine metabolism: 74, 69
- Pyrimidine metabolism: 65, 54
- Exchange and demand reactions: 50, 0
- Transport: 44, 0
- Fatty acid biosynthesis: 35, 14
- Glycolysis / Gluconeogenesis: 27, 41
- Cysteine and methionine metabolism: 22, 23
- Metabolism of xenobiotics by cytochrome P450: 21, 4
- Galactose metabolism: 18, 38
- Amino sugar and nucleotide sugar metabolism: 18, 18
- Phenylalanine, tyrosine and tryptophan biosynthesis: 18, 19
- Pentose phosphate pathway: 16, 24
- Nicotinate and nicotinamide metabolism: 16, 19
- Starch and sucrose metabolism: 14, 23
- Arginine and proline metabolism: 14, 16
- Ubiquinone and other terpenoid-quinone biosynthesis: 14, 8
- Alanine, aspartate and glutamate metabolism: 13, 17
- Glycine, serine and threonine metabolism: 12, 15
- One carbon pool by folate: 12, 11
- Lysine biosynthesis: 12, 16
- Valine, leucine and isoleucine degradation: 12, 3
- Biosynthesis of unsaturated fatty acids: 11, 4
- Phenylalanine metabolism: 11, 10
- Terpenoid backbone biosynthesis: 10, 9
- Pantothenate and CoA biosynthesis: 10, 12
- Glycerophospholipid metabolism: 9, 6
- Porphyrin and chlorophyll metabolism: 9, 14
- Fructose and mannose metabolism: 9, 20
- Drug metabolism - other enzymes: 9, 14
- Pyruvate metabolism: 8, 16
- Fatty acid elongation: 8, 2
- Peptidoglycan biosynthesis: 7, 9
- Selenocompound metabolism: 6, 20
- Streptomycin biosynthesis: 6, 12
- Folate biosynthesis: 6, 4
- Glycerolipid metabolism: 6, 9
- Methane metabolism: 6, 6
- Pentose and glucuronate interconversions: 6, 6
- Vitamin B6 metabolism: 6, 3
- Aminobenzoate degradation: 5, 9
- Glyoxylate and dicarboxylate metabolism: 5, 7
- Glutathione metabolism: 5, 6
- Tyrosine metabolism: 5, 3
- Butanoate metabolism: 4, 3
- Propanoate metabolism: 4, 6
- Riboflavin metabolism: 4, 12
- Sphingolipid metabolism: 4, 5
- Tryptophan metabolism: 4, 7
- Drug metabolism - cytochrome P450: 4, 3
- Sulfur metabolism: 4, 4
- Histidine metabolism: 3, 4
- Nitrotoluene degradation: 3, 2
- Valine, leucine and isoleucine biosynthesis: 3, 3
- Nitrogen metabolism: 3, 7
- Thiamine metabolism: 3, 3
- D-Alanine metabolism: 3, 5
- Inositol phosphate metabolism: 3, 2
- D-Glutamine and D-glutamate metabolism: 3, 4
- Lipopolysaccharide biosynthesis: 2, 2
- Carbon fixation in photosynthetic organisms: 2, 3
- Ascorbate and aldarate metabolism: 2, 5
- Biotin metabolism: 2, 2
- Taurine and hypotaurine metabolism: 2, 3
- Arachidonic acid metabolism: 2, 2
- Aminoacyl-tRNA biosynthesis: 2, 5
- Synthesis and degradation of ketone bodies: 2, 1
- Naphthalene degradation: 2, 3
- Fatty Acid Degradation: 2, 4
- Cyanoamino acid metabolism: 2, 1
- Phenylpropanoid biosynthesis: 2, 2
- capsaicin biosynthesis: 2, 0
- archaetidylserine and archaetidylethanolamine biosynthesis: 2, 0
- Citrate cycle (TCA cycle): 1, 3
- glycerol degradation V: 1, 2
- Biosynthesis of ansamycins: 1, 2
- Benzoate degradation: 1, 2
- lactose degradation II: 1, 1
- trehalose degradation I (low osmolarity): 1, 1
- molybdenum cofactor biosynthesis: 1, 2
- Chloroalkane and chloroalkene degradation: 1, 3
- superpathway of seleno-compound metabolism: 1, 1
- N-Glycan biosynthesis: 1, 3
- cyclic 2,3-bisphosphoglycerate biosynthesis: 1, 1
- Steroid hormone biosynthesis: 1, 1
- S-methyl-5'-thioadenosine degradation III: 1, 1
- Styrene degradation: 1, 3
- Carbon fixation pathways in prokaryotes: 1, 1
- Glycosphingolipid biosynthesis - ganglio series: 1, 2
- Butirosin and neomycin biosynthesis: 1, 1
- beta-Alanine metabolism: 1, 1
- unsaturated, even numbered fatty acid beta-oxidation: 1, 1
- Phosphonate and phosphinate metabolism: 1, 1
- Retinol metabolism: 1, 2
- enterobacterial common antigen biosynthesis: 1, 1
- Caprolactam degradation: 1, 1
- Monoterpenoid biosynthesis: 1, 0
- rubber biosynthesis: 1, 0
- 4-aminophenol degradation: 1, 0
- assimilatory sulfate reduction II: 1, 0
- iron reduction and absorption: 1, 0
- L-lysine biosynthesis I: 1, 0
- poly(ribitol phosphate) wall teichoic acid biosynthesis I (B. subtilis): 1, 0
- L-leucine degradation I: 1, 0
- L-methionine biosynthesis IV (archaea): 1, 0
- Bisphenol degradation: 1, 0
- nitrogen fixation II (flavodoxin): 1, 0
- nitrite-dependent anaerobic methane oxidation: 1, 0

Biomass reaction Biomass Reaction: 0.4 Protein biosynthesis + 0.15 RNA transcription + 0.05 DNA replication + 0.05 Lipid + 0.2 Cell Wall polymer + 0.2 Cofactor Pool + 20 H2O + 20 ATP => Biomass + 20 ADP + 20 Phosphate